Inositol phosphate metabolism in Escherichia coli P0299438 11
Subsystem of AGORA2 Escherichia coli P0299438 11, a genome-scale metabolic model of Escherichia coli P0299438 11, version 2.01. It holds 3 reactions and 1 gene.

1. Myo-Inositol 1-Phosphatase (MI1PP), EC 3.1.3.25
   H2O + 1D-myo-inositol 1-phosphate(2-) → myo-inositol + phosphate  (cytosol)
   Genes: ECP029943811_RS14085

2. Myo-Inositol 3-Phosphatase (MI3PP), EC 3.1.3.25
   H2O + 1D-myo-inositol 3-phosphate(2-) → myo-inositol + phosphate  (cytosol)
   Genes: ECP029943811_RS14085

3. Myo-Inositol 4-Phosphatase (MI4PP), EC 3.1.3.25
   H2O + 1D-myo-inositol 4-phosphate(2-) → myo-inositol + phosphate  (cytosol)
   Genes: ECP029943811_RS14085